v4.1.2 (Halion1/dFBA-Y.lipo): Glycerophospholipid metabolism
Organism: Yarrowia lipolytica
46 reactions and 30 genes.

reaction | equation | compartment | EC | gene rule | PMID
CDP-diacylglycerol synthase | CTP + H+ + phosphatidate <=> diphosphate + CDP-diacylglycerol | mitochondrial membrane | 2.7.7.41 | YALI0E14443g | -
cardiolipin synthase | CDP-diacylglycerol + phosphatidylglycerol => H+ + CMP + cardiolipin | mitochondrial membrane | 2.7.8.- | YALI0F23837g | -
CL phospholipase | H2O + cardiolipin => H+ + monolysocardiolipin + fatty acid | mitochondrial membrane | 3.5.1.- | YALI0D17842g | 22345606
MLCL:PC acyltransferase | phosphatidylcholine + monolysocardiolipin <=> cardiolipin + 1-acylglycerophosphocholine | mitochondrial membrane | 2.3.1.23 | YALI0C14036g | 22345606
phosphatidylglycerolphosphate synthase | glycerol 3-phosphate + CDP-diacylglycerol => H+ + CMP + 3-(3-sn-phosphatidyl)-sn-glycerol 1-phosphate | mitochondrial membrane | 2.7.8.5 | YALI0E14102g | -
PGP phosphatase | H2O + 3-(3-sn-phosphatidyl)-sn-glycerol 1-phosphate => phosphate + phosphatidylglycerol | mitochondrial membrane | 3.1.3.27 | YALI0A14157g | 22345606
PG phospholipase C | H2O + phosphatidylglycerol => H+ + glycerol 3-phosphate + diglyceride | mitochondrial membrane | 3.1.4.- | YALI0F08217g | 22345606
choline/ethanolaminephosphotransferase | CDP-ethanolamine + diglyceride => H+ + CMP + phosphatidylethanolamine | endoplasmic reticulum membrane | 2.7.8.1 | YALI0C10989g | -
phosphatidylethanolamine methyltransferase | S-adenosyl-L-methionine + phosphatidylethanolamine => H+ + S-adenosyl-L-homocysteine + phosphatidyl-N-methylethanolamine | endoplasmic reticulum membrane | 2.1.1.17 | YALI0E06061g or YALI0E12441g | -
phospholipid methyltransferase | S-adenosyl-L-methionine + phosphatidyl-N-methylethanolamine => H+ + S-adenosyl-L-homocysteine + phosphatidyl-N,N-dimethylethanolamine | endoplasmic reticulum membrane | 2.1.1.71 | YALI0E12441g | -
phospholipid methyltransferase | S-adenosyl-L-methionine + phosphatidyl-N,N-dimethylethanolamine => H+ + S-adenosyl-L-homocysteine + phosphatidylcholine | endoplasmic reticulum membrane | 2.1.1.71 | YALI0E12441g | -
PC phospholipase B | H2O + phosphatidylcholine => H+ + 1-acylglycerophosphocholine + fatty acid | endoplasmic reticulum membrane | 3.1.1.5 | YALI0B11044g | 22345606
LPC phospholipase B | H2O + 1-acylglycerophosphocholine => H+ + sn-glycero-3-phosphocholine + fatty acid | endoplasmic reticulum membrane | 3.1.1.5 | YALI0B11044g | 22345606
cholinephosphotransferase | CDP-choline + diglyceride => H+ + CMP + phosphatidylcholine | endoplasmic reticulum membrane | 2.7.8.2 | YALI0C10989g | -
ethanolamine kinase | ATP + ethanolamine => ADP + H+ + O-phosphoethanolamine | cytoplasm | 2.7.1.32, 2.7.1.82 | YALI0E16907g | 9506987
phosphoethanolamine cytidyltransferase | CTP + H+ + O-phosphoethanolamine => CDP-ethanolamine + diphosphate | cytoplasm | 2.7.7.14 | YALI0C06303g | -
glycerol-3-phosphate dehydrogenase (NAD) | dihydroxyacetone phosphate + H+ + NADH => glycerol 3-phosphate + NAD | cytoplasm | 1.1.1.8 | YALI0B02948g | 8196651
glycerol-3-phosphate/dihydroxyacetone phosphate acyltransferase | dihydroxyacetone phosphate + acyl-CoA => CoA + acylglycerone phosphate | endoplasmic reticulum membrane | 2.3.1.42 | YALI0C00209g | -
glycerol-3-phosphate/dihydroxyacetone phosphate acyltransferase | dihydroxyacetone phosphate + acyl-CoA => CoA + acylglycerone phosphate | lipid particle | 2.3.1.42 | YALI0C00209g | -
acyldihydroxyacetonephosphate reductase | H+ + NADPH + acylglycerone phosphate <=> NADP(+) + 1-acyl-sn-glycerol 3-phosphate | lipid particle | - | - | -
glycerol-3-phosphate/dihydroxyacetone phosphate acyltransferase | glycerol 3-phosphate + acyl-CoA => CoA + 1-acyl-sn-glycerol 3-phosphate | endoplasmic reticulum membrane | 2.3.1.15 | YALI0C00209g | -
glycerophosphodiester phosphodiesterase (glycerophosphocholine) | H2O + sn-glycero-3-phosphocholine => choline + glycerol 3-phosphate + H+ | cytoplasm | 3.1.4.46 | YALI0E32791g | 16141200
choline kinase | ATP + choline => ADP + choline phosphate + H+ | cytoplasm | 2.7.1.32 | YALI0E16907g | 10329685
choline phosphate cytididyltransferase | choline phosphate + CTP + H+ => CDP-choline + diphosphate | cytoplasm | 2.7.7.15 | YALI0D18271g | -
phosphatidylserine decarboxylase | H+ + phosphatidyl-L-serine => CO2 + phosphatidylethanolamine | mitochondrial membrane | 4.1.1.65 | YALI0D21604g | -
phosphatidylserine decarboxylase | H+ + phosphatidyl-L-serine => CO2 + phosphatidylethanolamine | Golgi membrane | 4.1.1.65 | YALI0D03480g | -
phosphatidylserine decarboxylase | H+ + phosphatidyl-L-serine => CO2 + phosphatidylethanolamine | vacuolar membrane | 4.1.1.65 | YALI0D03480g | -
phospholipase D | H2O + phosphatidylcholine => choline + H+ + phosphatidate | cell envelope | - | YALI0E18898g | -
DAG kinase | CTP + diglyceride => H+ + CDP + phosphatidate | endoplasmic reticulum membrane | 2.7.1.174 | YALI0F19052g | 22345606
CDP-diacylglycerol synthase | H+ + CTP + phosphatidate <=> diphosphate + CDP-diacylglycerol | endoplasmic reticulum membrane | 2.7.7.41 | YALI0E14443g | -
phosphatidylinositol synthase | myo-inositol + CDP-diacylglycerol => H+ + CMP + 1-phosphatidyl-1D-myo-inositol | endoplasmic reticulum membrane | 2.7.8.11 | YALI0F20328g | -
PS synthase | L-serine + CDP-diacylglycerol => H+ + CMP + phosphatidyl-L-serine | endoplasmic reticulum membrane | 2.7.8.8 | YALI0D08514g | -
PC phospholipase B | H2O + phosphatidylcholine => H+ + 1-acylglycerophosphocholine + fatty acid | cell envelope | 3.1.1.5 | YALI0E16060g or YALI0D08206g or YALI0B01771g or YALI0E22462g | 22345606
LPC phospholipase B | H2O + 1-acylglycerophosphocholine => H+ + sn-glycero-3-phosphocholine + fatty acid | cell envelope | 3.1.1.5 | YALI0E16060g or YALI0D08206g or YALI0B01771g or YALI0E22462g | 22345606
PE phospholipase B | H2O + phosphatidylethanolamine => H+ + fatty acid + 1-acylglycerophosphoethanolamine | cell envelope | 3.1.1.5 | YALI0E16060g or YALI0D08206g or YALI0B01771g or YALI0E22462g | 22345606
LPE phospholipase B | H2O + 1-acylglycerophosphoethanolamine => H+ + sn-glycero-3-phosphoethanolamine + fatty acid | cell envelope | 3.1.1.5 | YALI0E16060g or YALI0D08206g or YALI0B01771g or YALI0E22462g | 22345606
PS phospholipase B | H2O + phosphatidyl-L-serine => H+ + fatty acid + 1-acylglycerophosphoserine | cell envelope | 3.1.1.5 | YALI0E16060g or YALI0D08206g or YALI0B01771g or YALI0E22462g | 22345606
LPS phospholipase B | H2O + 1-acylglycerophosphoserine => H+ + sn-glycero-3-phosphoserine + fatty acid | cell envelope | 3.1.1.5 | YALI0E16060g or YALI0D08206g or YALI0B01771g or YALI0E22462g | 22345606
PI phospholipase B | H2O + 1-phosphatidyl-1D-myo-inositol => H+ + fatty acid + 1-acylglycerophosphoinositol | cell envelope | 3.1.1.5 | YALI0E16060g or YALI0D08206g or YALI0B01771g or YALI0E22462g | 22345606
LPI phospholipase B | H2O + 1-acylglycerophosphoinositol => H+ + 1-(sn-glycero-3-phospho)-1D-myo-inositol + fatty acid | cell envelope | 3.1.1.5 | YALI0E16060g or YALI0D08206g or YALI0B01771g or YALI0E22462g | 22345606
DGPP phosphatase | H2O + 1,2-diacylglycerol 3-diphosphate => phosphate + H+ + phosphatidate | vacuolar membrane | 3.1.3.4, 3.1.3.81 | YALI0B14531g | 22345606
lysoPA phosphatase, vacuolar membrane | H2O + 1-acyl-sn-glycerol 3-phosphate => phosphate + 1-monoglyceride | vacuolar membrane | 3.1.3.4, 3.1.3.81 | YALI0B14531g | 22345606
PC phospholipase A2, lipid particle | H2O + phosphatidylcholine => H+ + fatty acid + 1-acylglycerophosphocholine | lipid particle | 3.1.1.3 | YALI0F10010g | 22345606
PE phospholipase A2, lipid particle | H2O + phosphatidylethanolamine => H+ + fatty acid + 1-acylglycerophosphoethanolamine | lipid particle | 3.1.1.3 | YALI0F10010g | 22345606
glycerol-3-phosphate dehydrogenase (fad) | FAD + glycerol 3-phosphate => dihydroxyacetone phosphate + FADH2 | mitochondrion | 1.1.5.3 | YALI0B13970g | -
glycerol-3-phosphate dehydrogenase (NAD) | dihydroxyacetone phosphate + H+ + NADH => glycerol 3-phosphate + NAD | mitochondrion | 1.1.1.8 | YALI0B02948g | -

Genes: YALI0F23837g, YALI0E14443g, YALI0E16907g, YALI0D18271g, YALI0C10989g, YALI0B13970g, YALI0B02948g, YALI0C00209g, YALI0E32791g, YALI0E06061g, YALI0E12441g, YALI0E14102g, YALI0F20328g, YALI0D21604g, YALI0D03480g, YALI0D08514g, YALI0C06303g, YALI0E18898g, YALI0F19052g, YALI0A14157g, YALI0D17842g, YALI0C14036g, YALI0B11044g, YALI0E16060g, YALI0D08206g, YALI0B01771g, YALI0E22462g, YALI0F08217g, YALI0B14531g, YALI0F10010g